Cell wall biosynthesis in Escherichia coli O111 H8 str CVM9574
Subsystem of AGORA2 Escherichia coli O111 H8 str CVM9574, a genome-scale metabolic model of Escherichia coli O111 H8 str CVM9574, version 2.01. It holds 36 reactions and 22 genes.

1. Ethanolamine ammonia-lyase, EC 4.3.1.7
   Ethanolamine -> Acetaldehyde + Ammonium  (cytosol)
   Genes: BC92_RS00050 or BC92_RS00045
   Rhea 15316; KEGG R00749; MetaNetX MNXR97968

2. glucosamine-1-phosphate N-acetyltransferase, EC 2.3.1.157
   Acetyl-CoA + D-Glucosamine 1-phosphate -> N-Acetyl-D-glucosamine 1-phosphate + CoA + H+  (cytosol)
   Genes: 1165943.3.5023_5_4.peg
   MetaNetX MNXR2417

3. glutamine synthetase (uaaAgld), EC 6.3.1.2
   ATP + Ammonium + Undecaprenyl-diphospho-N-acetylmuramoyl-(N-acetylglucosamine)-L-alanyl-D-glutamyl-L-lysyl-D-alanyl-D-alanine -> ADP + H+ + phosphate + Undecaprenyl-diphospho-N-acetylmuramoyl-(N-acetylglucosamine)-L-alanyl-D-glutaminyl-L-lysyl-D-alanyl-D-alanine  (cytosol)
   Genes: BC92_RS12270
   MetaNetX MNXR83019

4. 3-hydroxybutyryl-CoA dehydrogenase, EC 1.1.1.157
   3-hydroxyadipyl-CoA + NAD+ -> 2 H+ + NADH + 3-Oxoadipyl-CoA  (cytosol)

5. Hexadecanoyl(palmitoyl)-glycerol-3-phosphate O-acyltransferase
   Glycerol 3-phosphate + fa6coa,Iso-C16:0 CoA Isohexadecanoyl-CoA <-> 1-hexadecanoyl-sn-glycerol 3-phosphate + CoA  (cytosol)
   Genes: BC92_RS14440 or (BC92_RS10880 and BC92_RS19795)
   MetaNetX MNXR80496

6. phosphoglucosamine mutase, EC 5.4.2.10
   D-Glucosamine 1-phosphate <-> D-Glucosamine 6-phosphate  (cytosol)
   Genes: 1165943.3.5234_3.peg
   MetaNetX MNXR4183

7. Stearoyl-glycerol-3-phosphate O-acyltransferase
   Glycerol 3-phosphate + Stearoyl-CoA (n-C18:0CoA) -> 1-octadecanoyl-sn-glycerol 3-phosphate + CoA  (cytosol)
   Genes: BC92_RS14440 or (BC92_RS10880 and BC92_RS19795)
   MetaNetX MNXR92341

8. Tetradecanoyl-CoA(myristoyl)-glycerol-3-phosphate O-acyltransferase
   Glycerol 3-phosphate + Tetradecanoyl-CoA (n-C14:0CoA) <-> 1-tetradecanoyl-sn-glycerol 3-phosphate + CoA  (cytosol)
   Genes: BC92_RS14440 or (BC92_RS19795 and BC92_RS10880)
   MetaNetX MNXR28660

9. dTDP-4-amino-4,6-dideoxy-D-glucose transaminase, EC 2.6.1.59
   dTDP-4-dehydro-6-deoxy-alpha-D-glucose(2-) + L-glutamate -> 2-Oxoglutarate + dTDP-4-amino-4,6-dideoxy-D-galactose  (cytosol)
   Genes: BC92_RS21565
   MetaNetX MNXR76035

10. dTDP-4-amino-4,6-dideoxy-D-glucose acetyltransferase, EC 2.3.1.210
   Acetyl-CoA + dTDP-4-amino-4,6-dideoxy-D-galactose -> CoA + dTDP-4-acetamido-4,6-dideoxy-D-galactose + H+  (cytosol)
   Genes: BC92_RS21560
   MetaNetX MNXR94268

11. DTDP-4-Dehydrorhamnose 3, 5-Epimerase, EC 5.1.3.13
   dTDP-4-dehydro-6-deoxy-alpha-D-glucose(2-) -> dTDP-4-dehydro-6-deoxy-L-mannose(2-)  (cytosol)
   MetaNetX MNXR74752

12. myristoyl-lipoteichoic acid synthesis (n=24), linked, N-acetylglucosamine substituted, EC 2.7.8.-
   Myristoyllipoteichoic acid (n=24), linked, unsubstituted + 24 UDP-N-acetyl-alpha-D-glucosamine(2-) <-> 24 H+ + Myristoyllipoteichoic acid (n=24), linked, N-acetyl-D-glucosamine + 24 UDP  (cytosol)
   Genes: BC92_RS21530
   MetaNetX MNXR67455

13. palmitoyl-lipoteichoic acid synthesis (n=24), linked, N-acetylglucosamine substituted, EC 2.7.8.-
   Palmitoyllipoteichoic acid (n=24), linked, unsubstituted + 24 UDP-N-acetyl-alpha-D-glucosamine(2-) <-> 24 H+ + Palmitoyllipoteichoic acid (n=24), linked, N-acetyl-D-glucosamine + 24 UDP  (cytosol)
   Genes: BC92_RS21530
   MetaNetX MNXR67454

14. stearoyl-lipoteichoic acid synthesis (n=24), linked, N-acetylglucosamine substituted, EC 2.7.8.-
   Stearoyllipoteichoic acid (n=24), linked, unsubstituted + 24 UDP-N-acetyl-alpha-D-glucosamine(2-) <-> 24 H+ + Stearoyllipoteichoic acid (n=24), linked, N-acetyl-D-glucosamine + 24 UDP  (cytosol)
   Genes: BC92_RS21530
   MetaNetX MNXR67456

15. anteisopentadecanoyl-lipoteichoic acid synthesis (n=24), linked, N-acetylglucosamine substituted, EC 2.7.8.-
   Anteisopentadecanoyllipoteichoic acid (n=24), linked, unsubstituted + 24 UDP-N-acetyl-alpha-D-glucosamine(2-) <-> Anteisopentadecanoyllipoteichoic acid (n=24), linked, N-acetyl-D-glucosamine + 24 H+ + 24 UDP  (cytosol)
   Genes: BC92_RS21530
   MetaNetX MNXR67461

16. anteisoheptadecanoyl-lipoteichoic acid synthesis (n=24), linked, N-acetylglucosamine substituted, EC 2.7.8.-
   Anteisoheptadecanoyllipoteichoic acid (n=24), linked, unsubstituted + 24 UDP-N-acetyl-alpha-D-glucosamine(2-) <-> Anteisoheptadecanoyllipoteichoic acid (n=24), linked, N-acetyl-D-glucosamine + 24 H+ + 24 UDP  (cytosol)
   Genes: BC92_RS21530
   MetaNetX MNXR67458

17. isotetradecanoyl-lipoteichoic acid synthesis (n=24), linked, N-acetylglucosamine substituted, EC 2.7.8.-
   Isotetradecanoyllipoteichoic acid (n=24), linked, unsubstituted + 24 UDP-N-acetyl-alpha-D-glucosamine(2-) <-> 24 H+ + Isotetradecanoyllipoteichoic acid (n=24), linked, N-acetyl-D-glucosamine + 24 UDP  (cytosol)
   Genes: BC92_RS21530
   MetaNetX MNXR67459

18. isopentadecanoyl-lipoteichoic acid synthesis (n=24), linked, N-acetylglucosamine substituted, EC 2.7.8.-
   Isopentadecanoyllipoteichoic acid (n=24), linked, unsubstituted + 24 UDP-N-acetyl-alpha-D-glucosamine(2-) <-> 24 H+ + Isopentadecanoyllipoteichoic acid (n=24), linked, N-acetyl-D-glucosamine + 24 UDP  (cytosol)
   Genes: BC92_RS21530
   MetaNetX MNXR67460

19. isohexadecanoyl-lipoteichoic acid synthesis (n=24), linked, N-acetylglucosamine substituted, EC 2.7.8.-
   Isohexadecanoyllipoteichoic acid (n=24), linked, unsubstituted + 24 UDP-N-acetyl-alpha-D-glucosamine(2-) <-> 24 H+ + Isohexadecanoyllipoteichoic acid (n=24), linked, N-acetyl-D-glucosamine + 24 UDP  (cytosol)
   Genes: BC92_RS21530
   MetaNetX MNXR67462

20. isoheptadecanoyl-lipoteichoic acid synthesis (n=24), linked, N-acetylglucosamine substituted, EC 2.7.8.-
   Isoheptadecanoyllipoteichoic acid (n=24), linked, unsubstituted + 24 UDP-N-acetyl-alpha-D-glucosamine(2-) <-> 24 H+ + Isoheptadecanoyllipoteichoic acid (n=24), linked, N-acetyl-D-glucosamine + 24 UDP  (cytosol)
   Genes: BC92_RS21530
   MetaNetX MNXR67457

21. UDP-N-acetylenolpyruvoylglucosamine reductase, EC 1.1.1.158
   H+ + NADPH + UDP-N-acetyl-3-O-(1-carboxyvinyl)-D-glucosamine -> NADP+ + UDP-N-acetylmuramate  (cytosol)
   Genes: BC92_RS21915
   MetaNetX MNXR55988

22. UDP-N-acetylmuramoyl-L-alanine synthetase, EC 6.3.2.8
   L-alanine + ATP + UDP-N-acetylmuramate -> ADP + H+ + phosphate + UDP-N-acetylmuramoyl-L-alanine  (cytosol)
   Genes: BC92_RS04890
   MetaNetX MNXR55986

23. UDP-N-acetylmuramoyl-L-alanyl-D-glutamate synthetase, EC 6.3.2.9
   ATP + D-Glutamate + UDP-N-acetylmuramoyl-L-alanine -> ADP + H+ + phosphate + UDP-N-acetylmuramoyl-L-alanyl-D-glutamate  (cytosol)
   Genes: BC92_RS04905
   MetaNetX MNXR5205

24. UDP-N-acetylmuramoyl-L-alanyl-D-glutamyl-meso-2,6-diaminopimelate synthetase, EC 6.3.2.13
   meso-2,6-Diaminoheptanedioate + ATP + UDP-N-acetylmuramoyl-L-alanyl-D-glutamate -> ADP + H+ + phosphate + UDP-N-acetylmuramoyl-L-alanyl-D-gamma-glutamyl-meso-2,6-diaminopimelate  (cytosol)
   Genes: BC92_RS04920
   MetaNetX MNXR5186

25. UDP-N-acetylmuramoyl-L-alanyl-D-glutamyl-meso-2,6-diaminopimeloyl-D-alanyl-D-alanine synthetase, EC 6.3.2.15
   D-Alanyl-D-alanine + ATP + UDP-N-acetylmuramoyl-L-alanyl-D-gamma-glutamyl-meso-2,6-diaminopimelate -> ADP + H+ + phosphate + UDP-N-acetylmuramoyl-L-alanyl-D-glutamyl-meso-2,6-diaminopimeloyl-D-alanyl-D-alanine  (cytosol)
   MetaNetX MNXR5251

26. phospho-N-acetylmuramoyl-pentapeptide-transferase (meso-2,6-diaminopimelate), EC 2.7.8.13
   Undecaprenyl phosphate + UDP-N-acetylmuramoyl-L-alanyl-D-glutamyl-meso-2,6-diaminopimeloyl-D-alanyl-D-alanine -> Undecaprenyl-diphospho-N-acetylmuramoyl-L-alanyl-D-glutamyl-meso-2,6-diaminopimeloyl-D-alanyl-D-alanine + UMP  (cytosol)
   Genes: BC92_RS04910
   MetaNetX MNXR4101

27. UDP-N-acetylglucosamine-N-acetylmuramyl-(pentapeptide)pyrophosphoryl-undecaprenol N-acetylglucosamine transferase, EC 2.4.1.227
   UDP-N-acetyl-alpha-D-glucosamine(2-) + Undecaprenyl-diphospho-N-acetylmuramoyl-L-alanyl-D-glutamyl-meso-2,6-diaminopimeloyl-D-alanyl-D-alanine -> H+ + Undecaprenyl-diphospho-N-acetylmuramoyl-(N-acetylglucosamine)-L-ala-D-glu-meso-2,6-diaminopimeloyl-D-ala-D-ala + UDP  (cytosol)
   Genes: BC92_RS04895
   MetaNetX MNXR55985

28. glutamine synthetase (uaagmda), EC 6.3.1.2
   ATP + Ammonium + Undecaprenyl-diphospho-N-acetylmuramoyl-(N-acetylglucosamine)-L-ala-D-glu-meso-2,6-diaminopimeloyl-D-ala-D-ala -> ADP + H+ + phosphate + Undecaprenyl-diphospho-N-acetylmuramoyl-(N-acetylglucosamine)-L-alanyl-D-glutaminyl-meso-2,6-diaminopimeloyl-D-alanyl-D-alanine  (cytosol)
   Genes: BC92_RS12270
   MetaNetX MNXR83021

29. Peptidoglycan subunit synthesis
   Peptidoglycan polymer (n-1 subunits) + H+ + Undecaprenyl-diphospho-N-acetylmuramoyl-(N-acetylglucosamine)-L-ala-D-glu-meso-2,6-diaminopimeloyl-D-ala-D-ala -> Peptidoglycan polymer (n subunits) + CO2 + Undecaprenyl diphosphate  (cytosol)
   Genes: BC92_RS23105 or BC92_RS09685
   MetaNetX MNXR67415

30. undecaprenyl-diphosphatase, EC 3.6.1.27
   H2O + Undecaprenyl diphosphate -> H+ + phosphate + Undecaprenyl phosphate  (cytosol)
   Genes: BC92_RS10890
   MetaNetX MNXR55989

31. UDP-N-acetylglucosamine:undecaprenylphosphate N-acetylglucosamine -1-phosphate transferase, EC 2.7.8.33
   UDP-N-acetyl-alpha-D-glucosamine(2-) + Undecaprenyl phosphate -> UMP + Undecaprenyl diphospho N-acetyl-glucosamine  (cytosol)
   Genes: BC92_RS21530
   MetaNetX MNXR81467

32. phospho-N-acetylmuramoyl-pentapeptide-transferase (gamma-glutamate), EC 2.7.8.13
   UDP-N-acetylmuramoyl-L-alanyl-gamma-D-glutamyl-L-lysyl-D-alanyl-D-alanine + Undecaprenyl phosphate -> Undecaprenyl-diphospho-N-acetylmuramoyl-L-alanyl-gamma-D-glutamyl-L-lysyl-D-alanyl-D-alanine + UMP  (cytosol)
   Genes: BC92_RS04910
   MetaNetX MNXR55822

33. UDP-N-acetylglucosamine-N-acetylmuramyl-(pentapeptide)pyrophosphoryl-undecaprenol N-acetylglucosamine transferase, EC 2.4.1.227
   Undecaprenyl-diphospho-N-acetylmuramoyl-L-alanyl-gamma-D-glutamyl-L-lysyl-D-alanyl-D-alanine + UDP-N-acetyl-alpha-D-glucosamine(2-) -> H+ + Undecaprenyl-diphospho-N-acetylmuramoyl-(N-acetylglucosamine)-L-alanyl-gamma-D-glutamyl-L-lysyl-D-alanyl-D-alanine + UDP  (cytosol)
   Genes: BC92_RS04895
   MetaNetX MNXR55984

34. glutamine synthetase (uaaGgla), EC 6.3.1.2
   ATP + Ammonium + Undecaprenyl-diphospho-N-acetylmuramoyl-(N-acetylglucosamine)-L-alanyl-gamma-D-glutamyl-L-lysyl-D-alanyl-D-alanine -> ADP + H+ + phosphate + Undecaprenyl-diphospho-N-acetylmuramoyl-(N-acetylglucosamine)-L-alanyl-D-isoglutaminyl-L-lysyl-D-alanyl-D-alanine  (cytosol)
   Genes: BC92_RS12270
   MetaNetX MNXR83020

35. Undecaprenyl diphosphate synthase, EC 2.5.1.31
   Farnesyl diphosphate + 8 Isopentenyl diphosphate -> 8 Diphosphate + Undecaprenyl diphosphate  (cytosol)
   Genes: BC92_RS22985
   MetaNetX MNXR55990

36. URFGTT, EC 2.1.1.-
   2-Octaprenyl-6-methoxy-1,4-benzoquinone + S-Adenosyl-L-methionine -> 2-Octaprenyl-3-methyl-6-methoxy-1,4-benzoquinone + S-Adenosyl-L-homocysteine + H+  (cytosol)
   Genes: 1165943.3.990_13.peg
   MetaNetX MNXR56039

Genes: BC92_RS21530, BC92_RS00050, BC92_RS00045, 1165943.3.5023_5_4.peg, BC92_RS12270, BC92_RS14440, BC92_RS10880, BC92_RS19795, BC92_RS04910, BC92_RS23105, BC92_RS09685, 1165943.3.5234_3.peg, BC92_RS21560, BC92_RS21565, BC92_RS04920, BC92_RS04895, BC92_RS04905, BC92_RS04890, BC92_RS21915, BC92_RS10890, BC92_RS22985, 1165943.3.990_13.peg